Sulfur metabolism - Klebsiella pneumoniae subsp. pneumoniae KPNIH32
KEGG pathway kpg00920
Organism: Klebsiella pneumoniae subsp. pneumoniae KPNIH32 (Prokaryotes > Bacteria > Enterobacteria > Klebsiella)
The steps and any description are KEGG's general ones. This genome's genes are matched to them by orthology.
Class: Metabolism > Energy metabolism

Assimilatory sulfate reduction, sulfate => H2S (module M00176, complete in this genome)
(1) Sulfate <=> Adenylyl sulfate. ATP + Sulfate <=> Diphosphate + Adenylyl sulfate (R00529, EC 2.7.7.4). Catalysed by sulfate adenylyltransferase subunit 1: cysN (KPNIH32_21910); sulfate adenylyltransferase subunit 2: KPNIH32_21915.
(2) Adenylyl sulfate => 3'-Phosphoadenylyl sulfate. ATP + Adenylyl sulfate <=> ADP + 3'-Phosphoadenylyl sulfate (R00509, EC 2.7.1.25). Catalysed by adenylylsulfate kinase: KPNIH32_21905.
(3) 3'-Phosphoadenylyl sulfate => Sulfite. Thioredoxin + 3'-Phosphoadenylyl sulfate <=> Thioredoxin disulfide + Sulfite + Adenosine 3',5'-bisphosphate (R02021, EC 1.8.4.8). Catalysed by phosphoadenosine phosphosulfate reductase: KPNIH32_21930.
(4) Sulfite <=> Hydrogen sulfide. Hydrogen sulfide + 3 NADP+ + 3 H2O <=> Sulfite + 3 NADPH + 3 H+ (R00858, EC 1.8.1.2). Catalysed by sulfite reductase (NADPH) flavoprotein alpha-component: cysJ (KPNIH32_21940); sulfite reductase (NADPH) hemoprotein beta-component: KPNIH32_21935.

Cysteine biosynthesis, serine => cysteine (module M00021, complete in this genome)
(1) L-Serine => O-Acetyl-L-serine. L-Serine + Acetyl-CoA <=> O-Acetyl-L-serine + CoA (R00586, EC 2.3.1.30). Catalysed by serine O-acetyltransferase: cysE (KPNIH32_26645).
(2) O-Acetyl-L-serine + Hydrogen sulfide => L-Cysteine. O-Acetyl-L-serine + Hydrogen sulfide <=> L-Cysteine + Acetate (R00897, EC 2.5.1.47). Catalysed by cysteine synthase: KPNIH32_19685.

Further reactions
* 3-(Methylthio)propanoate => 3-(Methylthio)propanoyl-CoA. ATP + 3-(Methylthio)propanoate + CoA <=> AMP + Diphosphate + 3-(Methylthio)propanoyl-CoA (R10820, EC 6.2.1.44). Catalysed by 3-(methylthio)propionyl---CoA ligase: KPNIH32_10350.
* 3'-Phosphoadenylyl sulfate => Adenylyl sulfate. 3'-Phosphoadenylyl sulfate + H2O <=> Adenylyl sulfate + Orthophosphate (R00508, EC 3.1.3.7). Catalysed by 3'(2'), 5'-bisphosphate nucleotidase: KPNIH32_02475.
* O-Succinyl-L-homoserine + Hydrogen sulfide => Succinate + L-Homocysteine. O-Succinyl-L-homoserine + Hydrogen sulfide <=> L-Homocysteine + Succinate (R01288, EC 2.5.1.48). Catalysed by cystathionine gamma-synthase: KPNIH32_00450.
* Dimethyl sulfoxide => Dimethyl sulfide. Dimethyl sulfide + Menaquinone + H2O <=> Dimethyl sulfoxide + Menaquinol (R09501, EC 1.8.5.3). Catalysed by anaerobic dimethyl sulfoxide reductase subunit A: KPNIH32_09400; anaerobic dimethyl sulfoxide reductase subunit B: KPNIH32_09405, KPNIH32_12740; anaerobic dimethyl sulfoxide reductase subunit C: KPNIH32_09410.
* Thiosulfate => Sulfite. Thiosulfate + Cyanide ion <=> Sulfite + Thiocyanate (R01931, EC 2.8.1.1). Catalysed by thiosulfate/3-mercaptopyruvate sulfurtransferase: sseA (KPNIH32_20425); thiosulfate sulfurtransferase: glpE (KPNIH32_25795).
* L-Homoserine => O-Succinyl-L-homoserine. Succinyl-CoA + L-Homoserine <=> CoA + O-Succinyl-L-homoserine (R01777, EC 2.3.1.46). Catalysed by homoserine O-succinyltransferase/O-acetyltransferase: KPNIH32_01290.
* Taurine => Sulfite. Taurine + 2-Oxoglutarate + Oxygen <=> Sulfite + Aminoacetaldehyde + Succinate + CO2 (R05320, EC 1.14.11.17). Catalysed by taurine dioxygenase: tauD (KPNIH32_05545).
* Alkanesulfonate => Sulfite. Alkanesulfonate + Reduced FMN + Oxygen <=> Aldehyde + FMN + Sulfite + H2O (R07210, EC 1.14.14.5). Catalysed by alkanesulfonate monooxygenase: KPNIH32_09615, KPNIH32_15645, KPNIH32_22100.
* Methanesulfonic acid => Sulfite. Methanesulfonic acid + Reduced FMN + Oxygen <=> FMN + Sulfite + H2O + Formaldehyde (R10206, EC 1.14.14.34, 1.14.14.5). Catalysed by alkanesulfonate monooxygenase: KPNIH32_09615, KPNIH32_15645, KPNIH32_22100.

Other genes on the map
* KPNIH32_19750: thiosulfate transporter subunit [K02048]
* KPNIH32_26935: sulfate transporter subunit [K23163]
* KPNIH32_19745: sulfate/thiosulfate transporter subunit [K02046]
* cysW (KPNIH32_19740): sulfate/thiosulfate transporter permease subunit [K02047]
* KPNIH32_19735: sulfate/thiosulfate transporter subunit [K02045; EC 7.3.2.3]
* tauA (KPNIH32_05530): taurine ABC transporter substrate-binding protein [K15551]
* KPNIH32_05540: taurine transporter subunit [K15552]
* tauB (KPNIH32_05535): taurine transporter ATP-binding subunit [K10831; EC 7.6.2.7]
* KPNIH32_09620: alkanesulfonate transporter substrate-binding subunit [K15553]
* KPNIH32_15630: ABC transporter substrate-binding protein [K15553]
* KPNIH32_15635: sulfonate ABC transporter substrate-binding protein [K15553]
* KPNIH32_22060: ABC transporter [K15553]
* ssuC (KPNIH32_09610): alkanesulfonate transporter permease subunit [K15554]
* KPNIH32_15625: sulfonate ABC transporter permease [K15554]
* ssuB (KPNIH32_09605): aliphatic sulfonates transport ATP-binding subunit [K15555; EC 7.6.2.14]
* KPNIH32_15620: ABC transporter [K15555; EC 7.6.2.14]

Modules complete in this genome
* Cysteine biosynthesis, serine => cysteine (M00021)
* Assimilatory sulfate reduction, sulfate => H2S (M00176)
